Model Exported from COBRA Toolbox (hongzhonglu/yeast_GEM_multi_omics_analysis): Lysine metabolism
Organism: Saccharomyces cerevisiae S288C
8 reactions and 13 genes.

- 2-oxoadipic acid + L-glutamate <=> 2-oxoglutarate + L-2-aminoadipate in the cytoplasm. 2-aminoadipate transaminase, encoded by YER152C or ARO8 [YGL202W] or BNA3 [YJL060W].
- ATP + H+ + L-2-aminoadipate + NADPH => AMP + diphosphate + L-allysine + NADP(+) in the cytoplasm. L-aminoadipate-semialdehyde dehydrogenase (NADPH), encoded by LYS2 [YBR115C] and LYS5 [YGL154C].
- H+ + L-allysine + L-glutamate + NADPH => H2O + L-saccharopine + NADP(+) in the cytoplasm. saccharopine dehydrogenase (NADP, L-glutamate forming), encoded by LYS9 [YNR050C].
- H2O + L-saccharopine + NAD => 2-oxoglutarate + H+ + L-lysine + NADH in the cytoplasm. saccharopine dehydrogenase (NAD, L-lysine forming), encoded by LYS1 [YIR034C].
- homocitrate <=> but-1-ene-1,2,4-tricarboxylic acid + H2O in the cytoplasm. 2-methylcitrate dehydratase, encoded by LYS4 [YDR234W]. MetaNetX ID curated (PR #220)
- but-1-ene-1,2,4-tricarboxylic acid + H2O <=> homoisocitrate in the cytoplasm. homoacontinate hydratase, encoded by ACO2 [YJL200C] or LYS4 [YDR234W].
- homoisocitrate + NAD => 2-oxoadipic acid + carbon dioxide + NADH in the cytoplasm. homoisocitrate dehydrogenase, encoded by LYS12 [YIL094C]. model.S(606,430) curated (PR #222)
- S-adenosyl-L-methionine + L-lysine-[histone] <=> H+ + S-adenosyl-L-homocysteine + N6-methyl-L-lysine-[histone] in the cytoplasm. S-Adenosyl-L-methionine:histone-L-lysine N6-methyltransferase, encoded by SET1 [YHR119W] or DOT1 [YDR440W] or SET2 [YJL168C]. added after new annotation (PR #142)